AGORA2 Lactobacillus casei A2 362: Biotin metabolism
Organism: Lactobacillus casei A2 362
3 reactions and 9 genes.
Reactions are grouped by the subsystem they have in other AGORA2 strains.

1. Biotin-amide amidohydrolase (BAAH)
   Biotin amide + H2O ⇌ Biotin + Ammonium  (cytoplasm)
   Genes: LCA2362_RS0107535 or WP_003578774.1 or WP_003581413.1 or WP_003579761.1 or LCA2362_RS0103885 or WP_003581510.1

2. biotin-carboxyl-carrier-protein:carbon-dioxide ligase (ADP-forming) (BTNCLi)
   Holocarboxylase (biotin covalent bound to Lys residue of apoC) + ATP + Bicarbonate → ADP + Carboxybiotin-carboxyl-carrier protein + H+ + phosphate  (cytoplasm)
   Genes: (LCA2362_RS0110600 and unknown gene and LCA2362_RS0110610 and unknown gene) or WP_003579708.1

3. Biotinidase (Biotin) (BTND1), EC 3.5.1.12
   Biocytin + H2O → Biotin + L-lysine  (cytoplasm)
   Genes: LCA2362_RS0107535 or WP_003578774.1 or WP_003581413.1 or WP_003579761.1 or LCA2362_RS0103885 or WP_003581510.1
   MetaNetX MNXR96331